flattened_model_test (manuelgloeckler/ncmw): Butyrate
Organism: an organism or community that the file does not name
6 reactions and 5 genes.

1. _3-hydroxyacyl-CoA dehydrogenase (acetoacetyl-CoA) (iFap484_fbc2__R_RHEA_16200), EC 1.1.1.157
   NADP+_C21H28N7O17P3 + (S)-3-Hydroxybutanoyl-CoA_C25H38N7O18P3S ⇌ H+ + NADPH_C21H30N7O17P3 + Acetoacetyl-CoA_C25H40N7O18P3S  (cytosol)
   Genes: FAEPRAA2165_01580 [iFap484_fbc2__G_FAEPRAA2165_01580]

2. acetyl-CoA C-acetyltransferase (iFap484_fbc2__R_ACACT1r), EC 2.3.1.9
   2 Acetyl-CoA_C23H38N7O17P3S ⇌ Coenzyme A_C21H36N7O16P3S + Acetoacetyl-CoA_C25H40N7O18P3S  (cytosol)
   Genes: FAEPRAA2165_01578 [iFap484_fbc2__G_FAEPRAA2165_01578]

3. _3-hydroxyacyl-CoA dehydratase (3-hydroxybutanoyl-CoA) (iFap484_fbc2__R_ECOAH1), EC 4.2.1.55
   (S)-3-Hydroxybutanoyl-CoA_C25H38N7O18P3S → H2O_H2O + Crotonoyl-CoA_C25H40N7O17P3S  (cytosol)
   Genes: FAEPRAA2165_01579 [iFap484_fbc2__G_FAEPRAA2165_01579]

4. acyl-CoA dehydrogenase (butanoyl-CoA) (iFap484_fbc2__R_ACOAD1f_but), EC 1.3.8.1
   2 NADH_C21H29N7O14P2 + Oxidized ferredoxin_X + Crotonoyl-CoA_C25H40N7O17P3S → 2 NAD+_C21H27N7O14P2 + Reduced ferredoxin_X + Butanoyl-CoA_C25H42N7O17P3S  (cytosol)
   Genes: FAEPRAA2165_01581 [iFap484_fbc2__G_FAEPRAA2165_01581]

5. iFap484_fbc2__R_NADFAD
   2 NADH_C21H29N7O14P2 + Oxidized ferredoxin_X ⇌ 2 NAD+_C21H27N7O14P2 + Reduced ferredoxin_X  (cytosol)

6. Acetyl-CoA:butyrate-CoA transferase (iFap484_fbc2__R_BUTCT)
   Acetate_C2H4O2 + Butanoyl-CoA_C25H42N7O17P3S → Acetyl-CoA_C23H38N7O17P3S + Butyrate_C4H8O2  (cytosol)
   Genes: FAEPRAA2165_01575 [iFap484_fbc2__G_FAEPRAA2165_01575]

Genes: FAEPRAA2165_01578, FAEPRAA2165_01581, FAEPRAA2165_01580, FAEPRAA2165_01579, FAEPRAA2165_01575